KBase model GCF_000227745.2: Biotin metabolism
Organism: Thiocystis violascens DSM 198
3 reactions and 3 genes.
The model file names no subsystems; reactions are grouped by the subsystem or pathway that their identifiers have in BiGG, VMH, KEGG or MetaCyc, so a group may be only a fragment of its pathway.

1. 6-Carboxyhexanoyl-CoA:L-alanine C-carboxyhexanoyltransferase (decarboxylating), EC 2.3.1.47
   L-Alanine + H+ + Pimeloyl-CoA => CoA + CO2 + 8-Amino-7-oxononanoate  (cytosol)
   Genes: THIVI_RS08530

2. S-Adenosyl-L-methionine:8-amino-7-oxononanoate aminotransferase, EC 2.6.1.62
   S-Adenosyl-L-methionine + 8-Amino-7-oxononanoate <=> 7-8-Diaminononanoate + S-Adenosyl-4-methylthio-2-oxobutanoate  (cytosol)
   Genes: THIVI_RS20935

3. 7,8-Diaminononanoate:carbon-dioxide cyclo-ligase, EC 6.3.3.3
   ATP + CO2 + 7-8-Diaminononanoate => ADP + Phosphate + 3 H+ + Dethiobiotin  (cytosol)
   Genes: THIVI_RS08545

Genes: THIVI_RS20935, THIVI_RS08545, THIVI_RS08530